Propanoate metabolism in Ligilactobacillus salivarius
Subsystem of Ligilactobacillus_salivarius_MAG_01_testmultiplegenomes (TheMEMOLab/SalmonMicrobialGenomeAtlas_SMGA), a genome-scale metabolic model of Ligilactobacillus salivarius. It holds 3 reactions and 4 genes.
The model file names no subsystems; reactions are grouped by the subsystem or pathway that their identifiers have in BiGG, VMH, KEGG or MetaCyc, so a group may be only a fragment of its pathway.

reaction | equation | compartment | EC | gene rule | PMID
R_rxn01710: Propane 1 3 diol NAD plus 1 oxidoreductase | H+ + Nicotinamide adenine dinucleotide - reduced + Propanal <-> Nicotinamide adenine dinucleotide + 1-Propanol | cytosol | 1.1.1.1, 1.1.1.202 | Ligilactobacillus_salivarius_MAG_01__testmultiplegenomes.RAST.CDS.1329 or Ligilactobacillus_salivarius_MAG_01__testmultiplegenomes.RAST.CDS.1092 | -
R_rxn04794: propanoyl CoA formate C propanoyltransferase | Coenzyme A + 2-Oxobutanoate <-> Formate + Propanoyl-CoA | cytosol | 2.3.1.-, 2.3.1.54 | Ligilactobacillus_salivarius_MAG_01__testmultiplegenomes.RAST.CDS.34 | -
R_rxn00670: propanoyl CoA phosphate propanoyltransferase | Phosphate + Propanoyl-CoA <-> Coenzyme A + Propanoyl phosphate | cytosol | 2.3.1.-, 2.3.1.222, 2.3.1.8 | Ligilactobacillus_salivarius_MAG_01__testmultiplegenomes.RAST.CDS.1312 | -

Genes: Ligilactobacillus_salivarius_MAG_01__testmultiplegenomes.RAST.CDS.1312, Ligilactobacillus_salivarius_MAG_01__testmultiplegenomes.RAST.CDS.1329, Ligilactobacillus_salivarius_MAG_01__testmultiplegenomes.RAST.CDS.1092, Ligilactobacillus_salivarius_MAG_01__testmultiplegenomes.RAST.CDS.34